A KEGG organism pathway
Organism: Methanocella conradii (Prokaryotes > Archaea > Methanobacteriota > Methanocella) (part 4 of 4)
Derived from the reference map by orthology, which does not show that the pathway is active here.

## Further reactions
  L-Glutamate <=> L-Glutamine. L-Glutamine + H2O <=> L-Glutamate + Ammonia (R00256, EC 3.5.1.2, 6.3.5.5). Catalysed by carbamoyl-phosphate synthase large subunit: carB; carbamoyl-phosphate synthase small subunit: carA; phosphoribosylformylglycinamidine synthase subunit PurQ / glutaminase: purQ.
  2-Oxoglutarate <=> L-Glutamate. 2 L-Glutamate + NADP+ <=> L-Glutamine + 2-Oxoglutarate + NADPH + H+ (R00114, EC 1.4.1.13). Catalysed by glutamate synthase (NADPH) small chain: sudA.
  (4R)-4-Hydroxy-2-oxoglutarate <=> L-erythro-4-Hydroxyglutamate. L-erythro-4-Hydroxyglutamate + 2-Oxoglutarate <=> (4R)-4-Hydroxy-2-oxoglutarate + L-Glutamate (R05052, EC 2.6.1.1). Catalysed by aspartate aminotransferase: Mtc_1359, Mtc_1379.
  Glyoxylate <=> Glycolate. Glycolate + Acceptor <=> Glyoxylate + Reduced acceptor (R00476, EC 1.1.99.14). Catalysed by glycolate dehydrogenase FAD-linked subunit: Mtc_1542.
  Ammonia <=> Hydroxylamine. Ammonia + NAD+ + H2O <=> Hydroxylamine + NADH + H+ (R00143, EC 1.7.99.1). Catalysed by hydroxylamine reductase: Mtc_2459.
  Acetate <=> Acetyl-CoA. ATP + Acetate + CoA <=> ADP + Acetyl-CoA + Orthophosphate (R00229, EC 6.2.1.13). Catalysed by acetate---CoA ligase (ADP-forming) subunit alpha: acdA (Mtc_1391); acetate---CoA ligase (ADP-forming) subunit beta: acdB (Mtc_1390); acetate---CoA ligase (ADP-forming): acdAB (Mtc_0315).
  Acetate <=> Acetyl adenylate. ATP + Acetate <=> Diphosphate + Acetyl adenylate (R00316, EC 6.2.1.1). Catalysed by acetyl-CoA synthetase: acs-1, acs-2.
  Acetyl adenylate <=> Acetyl-CoA. Acetyl adenylate + CoA <=> AMP + Acetyl-CoA (R00236, EC 6.2.1.1). Catalysed by acetyl-CoA synthetase: acs-1, acs-2.
  (S)-Lactate <=> (R)-Lactate (R01450, EC 5.1.2.1). Catalysed by lactate racemase: Mtc_1545.
  Acetyl phosphate <=> Acetate. Acetyl phosphate + H2O <=> Acetate + Orthophosphate (R00317, EC 3.6.1.7). Catalysed by acylphosphatase: acyP (Mtc_0298).
  Pyruvate <=> L-Cysteine. L-Cysteine + H2O <=> Hydrogen sulfide + Pyruvate + Ammonia (R00782, EC 4.4.1.1). Catalysed by cystathionine gamma-lyase: Mtc_1605.
  L-Cystine <=> Thiocysteine. L-Cystine + H2O <=> Pyruvate + Ammonia + Thiocysteine (R02408, EC 4.4.1.1). Catalysed by cystathionine gamma-lyase: Mtc_1605.
  L-Cysteate <=> 3-Sulfopyruvate. L-Cysteate + 2-Oxoglutarate <=> 3-Sulfopyruvate + L-Glutamate (R02433, EC 2.6.1.1). Catalysed by aspartate aminotransferase: Mtc_1359, Mtc_1379.
  3-Sulfinylpyruvate <=> 3-Sulfino-L-alanine. 3-Sulfino-L-alanine + 2-Oxoglutarate <=> 3-Sulfinylpyruvate + L-Glutamate (R02619, EC 2.6.1.1). Catalysed by aspartate aminotransferase: Mtc_1359, Mtc_1379.
  L-Cysteine + [Enzyme]-cysteine <=> [Enzyme]-S-sulfanylcysteine. [Enzyme]-cysteine + L-Cysteine <=> [Enzyme]-S-sulfanylcysteine + L-Alanine (R07460, EC 2.8.1.7). Catalysed by cysteine desulfurase: Mtc_1595.
  Mercaptopyruvate <=> L-Cysteine. L-Cysteine + 2-Oxoglutarate <=> Mercaptopyruvate + Glutamate (R00896, EC 2.6.1.1). Catalysed by aspartate aminotransferase: Mtc_1359, Mtc_1379.
  Phosphoenolpyruvate <=> Pyruvate. Nucleoside triphosphate + Pyruvate <=> NDP + Phosphoenolpyruvate (R02320, EC 2.7.1.40). Catalysed by pyruvate kinase: pyk.
  Phosphoenolpyruvate <=> Enolpyruvoyl-2-diphospho-5'-guanosine. Phosphoenolpyruvate + GTP <=> Enolpyruvoyl-2-diphospho-5'-guanosine + Diphosphate (R12646, EC 2.7.7.105). Catalysed by 2-phospho-L-lactate/phosphoenolpyruvate guanylyltransferase: Mtc_2397.
  Enolpyruvoyl-2-diphospho-5'-guanosine <=> Dehydro coenzyme F420-0. Enolpyruvoyl-2-diphospho-5'-guanosine + 7,8-Didemethyl-8-hydroxy-5-deazariboflavin <=> GMP + Dehydro coenzyme F420-0 (R12648, EC 2.7.8.28). Catalysed by LPPG:FO 2-phospho-L-lactate transferase: cofD.
  Glycine <=> N,N-Dimethylglycine. 2 S-Adenosyl-L-methionine + Glycine <=> 2 S-Adenosyl-L-homocysteine + N,N-Dimethylglycine (R10060, EC 2.1.1.156). Catalysed by glycine/sarcosine N-methyltransferase: Mtc_2203.
  L-Threonine O-3-phosphate <=> D-1-Aminopropan-2-ol O-phosphate. L-Threonine O-3-phosphate <=> D-1-Aminopropan-2-ol O-phosphate + CO2 (R06530, EC 4.1.1.81). Catalysed by threonine-phosphate decarboxylase: Mtc_1092.
  2-Oxoglutarate <=> Succinyl-CoA. 2-Oxoglutarate + CoA + NAD+ <=> Succinyl-CoA + CO2 + NADH + H+ (R08549, EC 1.2.1.105). Catalysed by dihydrolipoyl dehydrogenase: pdhD.
  D-Glutamate <=> D-Glutamine. D-Glutamine + H2O <=> D-Glutamate + Ammonia (R01579, EC 3.5.1.2). Catalysed by phosphoribosylformylglycinamidine synthase subunit PurQ / glutaminase: purQ.
  5'-Methylthioadenosine <=> 5'-S-Methyl-5'-thioinosine. 5'-Methylthioadenosine + H2O <=> 5'-S-Methyl-5'-thioinosine + Ammonia (R09660, EC 3.5.4.31). Catalysed by 5-methylthioadenosine/S-adenosylhomocysteine deaminase: Mtc_2163.
  5'-S-Methyl-5'-thioinosine <=> S-Methyl-5-thio-D-ribose 1-phosphate. 5'-S-Methyl-5'-thioinosine + Orthophosphate <=> Hypoxanthine + S-Methyl-5-thio-D-ribose 1-phosphate (R09668, EC 2.4.2.44). Catalysed by 5'-methylthioinosine phosphorylase: mtaP-2 (Mtc_2121).
  6-Deoxy-5-ketofructose 1-phosphate <=> 2-Amino-3,7-dideoxy-D-threo-hept-6-ulosonic acid. L-Aspartate 4-semialdehyde + 6-Deoxy-5-ketofructose 1-phosphate <=> 2-Amino-3,7-dideoxy-D-threo-hept-6-ulosonic acid + Hydroxypyruvaldehyde phosphate (R08568, EC 2.2.1.10). Catalysed by fructose-bisphosphate aldolase / 2-amino-3,7-dideoxy-D-threo-hept-6-ulosonate synthase: aroF, Mtc_1667.
  2-Amino-3,7-dideoxy-D-threo-hept-6-ulosonic acid <=> 3-Dehydroquinate. 2-Amino-3,7-dideoxy-D-threo-hept-6-ulosonic acid + H2O + NAD+ <=> 3-Dehydroquinate + Ammonia + NADH + H+ (R08569, EC 1.4.1.24). Catalysed by 3-dehydroquinate synthase II: aroB (Mtc_1382).
  D-Fructose 6-phosphate <=> D-Fructose 1,6-bisphosphate. Diphosphate + D-Fructose 6-phosphate <=> Orthophosphate + D-Fructose 1,6-bisphosphate (R00764, EC 2.7.1.90). Catalysed by ATP-dependent phosphofructokinase / diphosphate-dependent phosphofructokinase: pfp.
  GDP <=> GTP. GTP + Pyruvate <=> GDP + Phosphoenolpyruvate (R00430, EC 2.7.1.40). Catalysed by pyruvate kinase: pyk.
  GTP <=> 3',5'-Cyclic GMP. GTP <=> 3',5'-Cyclic GMP + Diphosphate (R00434, EC 4.6.1.1). Catalysed by adenylate cyclase, class 2: cyaB (Mtc_1880).
  Xanthosine 5'-phosphate <=> Xanthosine. Xanthosine 5'-phosphate + H2O <=> Xanthosine + Orthophosphate (R02719, EC 3.1.3.5). Catalysed by 5'/3'-nucleotidase: surE.
  dGTP <=> dGMP. dGTP + H2O <=> dGMP + Diphosphate (R01855, EC 3.6.1.-). Catalysed by XTP/dITP diphosphohydrolase: Mtc_0317.
  dGTP <=> Deoxyguanosine. dGTP + H2O <=> Deoxyguanosine + Triphosphate (R01856, EC 3.1.5.1). Catalysed by dGTPase: dgt (Mtc_0559).
  Deoxyguanosine <=> dGMP. dGMP + H2O <=> Deoxyguanosine + Orthophosphate (R01968, EC 3.1.3.5). Catalysed by 5'/3'-nucleotidase: surE.
  GTP <=> 7,8-Dihydroneopterin 2',3'-cyclic phosphate. GTP + H2O <=> 7,8-Dihydroneopterin 2',3'-cyclic phosphate + Formate + Diphosphate (R10348, EC 3.5.4.39). Catalysed by GTP cyclohydrolase IV: mptA-1 (Mtc_0027), mptA-2 (Mtc_1062).
  GTP <=> dGTP. GTP + Formate <=> dGTP + CO2 + H2O (R11633, EC 1.1.98.6). Catalysed by ribonucleoside-triphosphate reductase (formate): nrdD (Mtc_0787).
  L-Methionine <=> Methanethiol. O-Acetyl-L-homoserine + Methanethiol <=> L-Methionine + Acetate (R00651, EC 2.5.1.49). Catalysed by O-acetylhomoserine (thiol)-lyase: metY (Mtc_1598).
  AMP <=> Adenine. AMP + Diphosphate <=> Adenine + 5-Phospho-alpha-D-ribose 1-diphosphate (R00190, EC 2.4.2.7). Catalysed by adenine phosphoribosyltransferase: apt (Mtc_0698).
  ATP <=> 3',5'-Cyclic AMP. ATP <=> 3',5'-Cyclic AMP + Diphosphate (R00089, EC 4.6.1.1). Catalysed by adenylate cyclase, class 2: cyaB.
  dATP <=> dADP. dATP + Pyruvate <=> dADP + Phosphoenolpyruvate (R01138, EC 2.7.1.40). Catalysed by pyruvate kinase: pyk.
  dADP <=> dAMP. ATP + dAMP <=> ADP + dADP (R01547, EC 2.7.4.3). Catalysed by adenylate kinase: adk; adenylate kinase: Mtc_1871.
  dAMP <=> Deoxyadenosine. dAMP + H2O <=> Deoxyadenosine + Orthophosphate (R02088, EC 3.1.3.5). Catalysed by 5'/3'-nucleotidase: surE.
  ATP <=> dATP. ATP + Formate <=> dATP + CO2 + H2O (R11634, EC 1.1.98.6). Catalysed by ribonucleoside-triphosphate reductase (formate): nrdD.
  Cob(I)yrinate a,c diamide <=> Adenosyl cobyrinate a,c diamide. Cob(I)yrinate a,c diamide + ATP <=> Adenosyl cobyrinate a,c diamide + Triphosphate (R05220, EC 2.5.1.17). Catalysed by cob(I)alamin adenosyltransferase: Mtc_0755.
  1-(5'-Phosphoribosyl)-5-amino-4-imidazolecarboxamide <=> 5-Amino-4-imidazolecarboxyamide. 1-(5'-Phosphoribosyl)-5-amino-4-imidazolecarboxamide + Diphosphate <=> 5-Amino-4-imidazolecarboxyamide + 5-Phospho-alpha-D-ribose 1-diphosphate (R04378, EC 2.4.2.7). Catalysed by adenine phosphoribosyltransferase: apt.
  2-Oxobutanoate <=> Propanoyl-CoA. 2 Oxidized ferredoxin + 2-Oxobutanoate + CoA <=> 2 Reduced ferredoxin + Propanoyl-CoA + CO2 + 2 H+ (R01199, EC 1.2.7.1). Catalysed by pyruvate ferredoxin oxidoreductase alpha subunit: porA-1, porA-2; pyruvate ferredoxin oxidoreductase beta subunit: porB-1, porB-2; pyruvate ferredoxin oxidoreductase delta subunit: porD-1, porD-2; pyruvate ferredoxin oxidoreductase gamma subunit: porC-1, porC-2.
  D-Fructose 1-phosphate <=> Glycerone phosphate. D-Fructose 1-phosphate <=> Glycerone phosphate + D-Glyceraldehyde (R02568, EC 4.1.2.13). Catalysed by fructose-bisphosphate aldolase, class II: fbaA; fructose-bisphosphate aldolase, class I: fbaB; fructose-bisphosphate aldolase / 2-amino-3,7-dideoxy-D-threo-hept-6-ulosonate synthase: aroF, Mtc_1667.
  CMP <=> Cytidine. CMP + H2O <=> Cytidine + Orthophosphate (R00511, EC 3.1.3.5). Catalysed by 5'/3'-nucleotidase: surE.
  CDP <=> CMP. ATP + CMP <=> ADP + CDP (R00512, EC 2.7.4.25). Catalysed by CMP/dCMP kinase: cmk (Mtc_1349).
  dUDP <=> dUMP. ATP + dUMP <=> ADP + dUDP (R02098, EC 2.7.4.9). Catalysed by dTMP kinase: tmk.
  dUMP <=> dCMP. dCMP + H2O <=> dUMP + Ammonia (R01663, EC 3.5.4.12). Catalysed by dCMP deaminase: Mtc_0597.
  dUTP <=> UTP. UTP + Formate <=> dUTP + CO2 + H2O (R11635, EC 1.1.98.6). Catalysed by ribonucleoside-triphosphate reductase (formate): nrdD.
  CTP <=> dCTP. CTP + Formate <=> dCTP + CO2 + H2O (R11636, EC 1.1.98.6). Catalysed by ribonucleoside-triphosphate reductase (formate): nrdD.
  L-Lysine <=> (3S)-3,6-Diaminohexanoate (R00461, EC 5.4.3.2). Catalysed by lysine 2,3-aminomutase: kamA (Mtc_0928), Mtc_0932.
  L-Serine <=> 5,10-Methylenetetrahydromethanopterin. L-Serine + 5,6,7,8-Tetrahydromethanopterin <=> 5,10-Methylenetetrahydromethanopterin + Glycine + H2O (R09099, EC 2.1.2.1). Catalysed by glycine hydroxymethyltransferase: glyA.
  Protoporphyrin <=> Magnesium protoporphyrin. ATP + Protoporphyrin + Magnesium cation + H2O <=> ADP + Orthophosphate + Magnesium protoporphyrin + 2 H+ (R03877, EC 6.6.1.1). Catalysed by magnesium chelatase subunit D: Mtc_1710.
  alpha-D-Ribose 1-phosphate <=> D-Ribose 5-phosphate (R01057, EC 5.4.2.2). Catalysed by phosphomannomutase / phosphoglucomutase: pgm-1.
  UMP <=> Uridine. UMP + H2O <=> Uridine + Orthophosphate (R00963, EC 3.1.3.5). Catalysed by 5'/3'-nucleotidase: surE.
  Riboflavin <=> FMN. CTP + Riboflavin <=> CDP + FMN (R08574, EC 2.7.1.161). Catalysed by riboflavin kinase, archaea type: Mtc_0175.
  Thiamin diphosphate <=> Thiamin triphosphate. Thiamin diphosphate + ADP <=> Thiamin triphosphate + AMP (R11319, EC 2.7.4.3). Catalysed by adenylate kinase: adk.
  Inositol 1-phosphate <=> myo-Inositol. Inositol 1-phosphate + H2O <=> myo-Inositol + Orthophosphate (R01185, EC 3.1.3.25). Catalysed by myo-inositol-1(or 4)-monophosphatase: fbp.
  Menaquinone <=> Menaquinol. Menaquinone + H+ + NADH <=> Menaquinol + NAD+ (R02964, EC 1.6.5.2). Catalysed by NAD(P)H dehydrogenase (quinone): Mtc_0686.
  L-Aspartate 4-semialdehyde <=> L-Homocysteine. Hydrogen sulfide + L-Aspartate 4-semialdehyde + 2 Reduced ferredoxin + 2 H+ <=> L-Homocysteine + H2O + 2 Oxidized ferredoxin (R12505, EC 2.8.1.16). Catalysed by L-aspartate semialdehyde sulfurtransferase: Mtc_0355; L-aspartate semialdehyde sulfurtransferase ferredoxin: Mtc_0354.
  alpha,alpha-Trehalose <=> D-Glucose. alpha,alpha-Trehalose + H2O <=> 2 D-Glucose (R00010, EC 3.2.1.28). Catalysed by alpha,alpha-trehalase: Mtc_0808.
  Adenosyl cobyrinate hexaamide <=> Adenosyl cobinamide. Adenosyl cobyrinate hexaamide + (R)-1-Aminopropan-2-ol <=> Adenosyl cobinamide + H2O (R05226, EC 3.5.1.90). Catalysed by adenosylcobinamide hydrolase: Mtc_0313.
  Phenylacetyl-CoA <=> Phenylacetic acid. Phenylacetyl-CoA + H2O <=> Phenylacetic acid + CoA (R09840, EC 3.1.2.-). Catalysed by acyl-CoA thioesterase: Mtc_1463.
  Nicotinate D-ribonucleotide <=> Nicotinate D-ribonucleoside. Nicotinate D-ribonucleotide + H2O <=> Nicotinate D-ribonucleoside + Orthophosphate (R03346, EC 3.1.3.5). Catalysed by 5'/3'-nucleotidase: surE.
  NAD+ <=> NADP+. ATP + NAD+ <=> ADP + NADP+ (R00104, EC 2.7.1.23). Catalysed by NAD+ kinase: ppnK (Mtc_1591).
  dGDP <=> dGTP. dGTP + Pyruvate <=> dGDP + Phosphoenolpyruvate (R01858, EC 2.7.1.40). Catalysed by pyruvate kinase: pyk.
  dCDP <=> dCMP. ATP + dCMP <=> ADP + dCDP (R01665, EC 2.7.4.25). Catalysed by CMP/dCMP kinase: cmk.
  L-Alanine <=> Pyruvate. L-Alanine + NAD+ + H2O <=> Pyruvate + Ammonia + NADH + H+ (R00396, EC 1.4.1.1). Catalysed by alanine dehydrogenase: Mtc_2430.
  Formylmethanofuran <=> Formate. Formylmethanofuran + H2O <=> Formate + Methanofuran (R08060, EC 1.2.7.12). Catalysed by formylmethanofuran dehydrogenase subunit A: fwdA; formylmethanofuran dehydrogenase subunit B: fmdB, fwdB; formylmethanofuran dehydrogenase subunit C: fwdC; formylmethanofuran dehydrogenase subunit D: fmdD, fwdD; 4Fe-4S ferredoxin: fwdF; 4Fe-4S ferredoxin: fwdG; formylmethanofuran dehydrogenase subunit E: fwdE-1, fmdE, fwdE-2, fwdE-3.
  Formate <=> CO2. Formate + Coenzyme F420 <=> CO2 + Reduced coenzyme F420 (R10797, EC 1.17.98.3). Catalysed by formate dehydrogenase (coenzyme F420) beta subunit: fdhB; formate dehydrogenase (coenzyme F420) alpha subunit: fdhA.
  Links Coenzyme M + 5-Methyl-H4SPT and 2-(Methylthio)ethanesulfonate + Tetrahydrosarcinapterin. 5-Methyl-H4SPT + Coenzyme M + 2 Sodium cation(side 1) <=> Tetrahydrosarcinapterin + 2-(Methylthio)ethanesulfonate + 2 Sodium cation(side 2) (R12291, EC 7.2.1.4). Catalysed by tetrahydromethanopterin S-methyltransferase subunit A: mtrA-1, mtrA-2; tetrahydromethanopterin S-methyltransferase subunit B: mtrB; tetrahydromethanopterin S-methyltransferase subunit C: mtrC; tetrahydromethanopterin S-methyltransferase subunit D: mtrD; tetrahydromethanopterin S-methyltransferase subunit E: mtrE; tetrahydromethanopterin S-methyltransferase subunit F: mtrF; tetrahydromethanopterin S-methyltransferase subunit G: mtrG; tetrahydromethanopterin S-methyltransferase subunit H: mtrH.
  Indole <=> L-Tryptophan. L-Serine + Indole <=> L-Tryptophan + H2O (R00674, EC 4.2.1.20). Catalysed by tryptophan synthase alpha chain: trpA; tryptophan synthase beta chain: trpB; tryptophan synthase beta chain: Mtc_1520.
  Thymidine <=> dTMP. dTMP + H2O <=> Thymidine + Orthophosphate (R01569, EC 3.1.3.5). Catalysed by 5'/3'-nucleotidase: surE.
  Biotin <=> Biotinyl-5'-AMP. ATP + Biotin <=> Diphosphate + Biotinyl-5'-AMP (R01074, EC 6.3.4.15). Catalysed by BirA family transcriptional regulator, biotin operon repressor / biotin---[acetyl-CoA-carboxylase] ligase: birA (Mtc_2410).
  Biotinyl-5'-AMP <=> Holo-[carboxylase]. Biotinyl-5'-AMP + Apo-[carboxylase] <=> AMP + Holo-[carboxylase] (R05145, EC 6.3.4.15). Catalysed by BirA family transcriptional regulator, biotin operon repressor / biotin---[acetyl-CoA-carboxylase] ligase: birA.
  HCO3- <=> CO2. HCO3- + H+ <=> CO2 + H2O (R10092, EC 4.2.1.1). Catalysed by carbonic anhydrase: Mtc_2123; carbonic anhydrase: Mtc_0653.
  Starch <=> Dextrin. Starch <=> Dextrin + Maltose (R02112, EC 3.2.1.1). Catalysed by alpha-amylase: Mtc_2113.
  Maltodextrin <=> Maltose. Maltodextrin + H2O <=> Maltose (R11262, EC 3.2.1.1). Catalysed by alpha-amylase: Mtc_2113.
  S-Adenosyl-L-homocysteine <=> S-Inosyl-L-homocysteine. S-Adenosyl-L-homocysteine + H2O <=> S-Inosyl-L-homocysteine + Ammonia (R00193, EC 3.5.4.28). Catalysed by 5-methylthioadenosine/S-adenosylhomocysteine deaminase: Mtc_2163.
  Reduced FMN <=> Prenylated FMNH2. Dimethylallyl phosphate + Reduced FMN <=> Prenylated FMNH2 + Orthophosphate (R11225, EC 2.5.1.129). Catalysed by flavin prenyltransferase: Mtc_1640.
  5,6,7,8-Tetrahydromethanopterin + Formaldehyde <=> 5,10-Methylenetetrahydromethanopterin. 5,6,7,8-Tetrahydromethanopterin + Formaldehyde <=> 5,10-Methylenetetrahydromethanopterin + H2O (R08058, EC 4.2.1.147). Catalysed by bifunctional enzyme Fae/Hps: fae.
  Molybdoenzyme molybdenum cofactor <=> Guanylyl molybdenum cofactor. Molybdoenzyme molybdenum cofactor + GTP <=> Guanylyl molybdenum cofactor + Diphosphate (R11581, EC 2.7.7.77). Catalysed by molybdenum cofactor guanylyltransferase: mobA (Mtc_0473).
  Propanoate <=> Propanoyl-CoA. ATP + Propanoate + CoA <=> ADP + Orthophosphate + Propanoyl-CoA (R00920, EC 6.2.1.13). Catalysed by acetate---CoA ligase (ADP-forming) subunit alpha: acdA; acetate---CoA ligase (ADP-forming) subunit beta: acdB; acetate---CoA ligase (ADP-forming): acdAB.
  Propanoate <=> Propanoyl-CoA. ATP + Propanoate + CoA <=> AMP + Diphosphate + Propanoyl-CoA (R00925, EC 6.2.1.1). Catalysed by acetyl-CoA synthetase: acs-1, acs-2.
  D-Tagatose 6-phosphate <=> D-Tagatose 1,6-bisphosphate. D-Tagatose 6-phosphate + ATP <=> D-Tagatose 1,6-bisphosphate + ADP (R03236, EC 2.7.1.11). Catalysed by 6-phosphofructokinase 1: pfkA-1; ATP-dependent phosphofructokinase / diphosphate-dependent phosphofructokinase: pfp.
  D-Tagatose 6-phosphate <=> D-Tagatose 1,6-bisphosphate. CTP + D-Tagatose 6-phosphate <=> CDP + D-Tagatose 1,6-bisphosphate (R03237, EC 2.7.1.11). Catalysed by 6-phosphofructokinase 1: pfkA-1.
  D-Tagatose 6-phosphate <=> D-Tagatose 1,6-bisphosphate. UTP + D-Tagatose 6-phosphate <=> UDP + D-Tagatose 1,6-bisphosphate (R03238, EC 2.7.1.11). Catalysed by 6-phosphofructokinase 1: pfkA-1.
  D-Tagatose 6-phosphate <=> D-Tagatose 1,6-bisphosphate. ITP + D-Tagatose 6-phosphate <=> IDP + D-Tagatose 1,6-bisphosphate (R03239, EC 2.7.1.11). Catalysed by 6-phosphofructokinase 1: pfkA-1.
  myo-Inositol 4-phosphate <=> myo-Inositol. myo-Inositol 4-phosphate + H2O <=> myo-Inositol + Orthophosphate (R01186, EC 3.1.3.25). Catalysed by myo-inositol-1(or 4)-monophosphatase: fbp.
  sn-Glycerol 3-phosphate <=> Glycerone phosphate. sn-Glycerol 3-phosphate + FAD <=> Glycerone phosphate + FADH2 (R00848, EC 1.1.5.3). Catalysed by glycerol-3-phosphate dehydrogenase: Mtc_1056; glycerol-3-phosphate dehydrogenase subunit B: Mtc_2257.
  4-Deoxy-L-threo-hex-4-enopyranuronate <=> 5-Dehydro-4-deoxy-D-glucuronate (R13196, EC 4.2.99.25). Catalysed by unsaturated pyranuronate lyase: Mtc_2026.
  CDP-diacylglycerol <=> Phosphatidylglycerophosphate. CDP-diacylglycerol + sn-Glycerol 3-phosphate <=> CMP + Phosphatidylglycerophosphate (R01801, EC 2.7.8.5). Catalysed by CDP-diacylglycerol---glycerol-3-phosphate 3-phosphatidyltransferase: Mtc_1872, Mtc_2381.
  D-Glucose 6-phosphate <=> D-Fructose 6-phosphate (R00771, EC 5.3.1.9). Catalysed by glucose-6-phosphate isomerase, archaeal: gpi.
  L-Fuculose 1-phosphate <=> Glycerone phosphate. L-Fuculose 1-phosphate <=> Glycerone phosphate + (S)-Lactaldehyde (R02262, EC 4.1.2.17). Catalysed by L-fuculose-phosphate aldolase: Mtc_0496.
  (R)-Malate <=> Pyruvate. (R)-Malate + NAD+ <=> Pyruvate + CO2 + NADH + H+ (R00215, EC 1.1.1.83). Catalysed by tartrate dehydrogenase/decarboxylase / D-malate dehydrogenase: leuB.
  L-Asparagine <=> L-Aspartate. ATP + L-Aspartate + L-Glutamine + H2O <=> AMP + Diphosphate + L-Asparagine + L-Glutamate (R00578, EC 6.3.5.4). Catalysed by asparagine synthase (glutamine-hydrolysing): asnB-1 (Mtc_0200), asnB-2 (Mtc_2205).
  ITP <=> IDP. ITP + H2O <=> IDP + Orthophosphate (R00719, EC 3.6.1.73). Catalysed by inosine/xanthosine triphosphatase: Mtc_0651.
  ITP <=> IMP. ITP + H2O <=> IMP + Diphosphate (R00720, EC 3.6.1.66). Catalysed by XTP/dITP diphosphohydrolase: Mtc_0317.
  ITP <=> IDP. ATP + IDP <=> ADP + ITP (R00722, EC 2.7.4.6). Catalysed by nucleoside-diphosphate kinase: ndk.
  Dolichyl phosphate D-mannose <=> GDP-mannose + Dolichyl phosphate. GDP-mannose + Dolichyl phosphate <=> GDP + Dolichyl phosphate D-mannose (R01009, EC 2.4.1.83). Catalysed by dolichol-phosphate mannosyltransferase: Mtc_1259.
  D-Ribose <=> D-Ribose 5-phosphate. ATP + D-Ribose <=> ADP + D-Ribose 5-phosphate (R01051, EC 2.7.1.15). Catalysed by ribokinase: pfkB-2 (Mtc_1576).
  O-Acetyl-L-homoserine <=> L-Homocysteine. O-Acetyl-L-homoserine + Hydrogen sulfide <=> L-Homocysteine + Acetate (R01287, EC 2.5.1.49). Catalysed by O-acetylhomoserine (thiol)-lyase: metY.
  Cob(I)alamin <=> Cobamide coenzyme. ATP + Cob(I)alamin <=> Triphosphate + Cobamide coenzyme (R01492, EC 2.5.1.17). Catalysed by cob(I)alamin adenosyltransferase: Mtc_0755.
  Deoxycytidine <=> dCMP. dCMP + H2O <=> Deoxycytidine + Orthophosphate (R01664, EC 3.1.3.5). Catalysed by 5'/3'-nucleotidase: surE.
  (R)-S-Lactoylglutathione <=> (R)-Lactate. (R)-S-Lactoylglutathione + H2O <=> Glutathione + (R)-Lactate (R01736, EC 3.1.2.6). Catalysed by hydroxyacylglutathione hydrolase: Mtc_0533.
  O-Acetyl-L-homoserine <=> L-Homoserine. Acetyl-CoA + L-Homoserine <=> CoA + O-Acetyl-L-homoserine (R01776, EC 2.3.1.31). Catalysed by homoserine O-acetyltransferase/O-succinyltransferase: metX.
  O-Acetyl-L-homoserine <=> L-Homocysteine. O-Acetyl-L-homoserine + Thiosulfate + Thioredoxin + H+ <=> L-Homocysteine + Sulfite + Thioredoxin disulfide + Acetate (R02026). Catalysed by O-acetylhomoserine (thiol)-lyase: metY.
  Nicotinamide-beta-riboside <=> Nicotinamide D-ribonucleotide. Nicotinamide D-ribonucleotide + H2O <=> Nicotinamide-beta-riboside + Orthophosphate (R02323, EC 3.1.3.5). Catalysed by 5'/3'-nucleotidase: surE.
  Nicotinamide D-ribonucleotide <=> NAD+. ATP + Nicotinamide D-ribonucleotide <=> Diphosphate + NAD+ (R00137, EC 2.7.7.1). Catalysed by nicotinamide-nucleotide adenylyltransferase: nadR.
  Deoxyuridine <=> dUMP. dUMP + H2O <=> Deoxyuridine + Orthophosphate (R02102, EC 3.1.3.5). Catalysed by 5'/3'-nucleotidase: surE.
  beta-D-Fructose 6-phosphate <=> alpha-D-Glucose 6-phosphate. alpha-D-Glucose 6-phosphate <=> beta-D-Fructose 6-phosphate (R02740, EC 5.3.1.9). Catalysed by glucose-6-phosphate isomerase, archaeal: gpi.
  2-Deoxy-D-ribose 5-phosphate <=> D-Glyceraldehyde 3-phosphate. 2-Deoxy-D-ribose 5-phosphate <=> D-Glyceraldehyde 3-phosphate + Acetaldehyde (R01066, EC 4.1.2.4). Catalysed by deoxyribose-phosphate aldolase: deoC (Mtc_0134).
  2-Deoxy-D-ribose 5-phosphate <=> Deoxyribose. 2-Deoxy-D-ribose 5-phosphate + ADP <=> Deoxyribose + ATP (R02750, EC 2.7.1.15). Catalysed by ribokinase: pfkB-2.
  XTP <=> Xanthosine 5'-phosphate. XTP + H2O <=> Xanthosine 5'-phosphate + Diphosphate (R02720, EC 3.6.1.66). Catalysed by XTP/dITP diphosphohydrolase: Mtc_0317.
  Reduced coenzyme F420 <=> Coenzyme F420. Coenzyme F420 + Hydrogen <=> Reduced coenzyme F420 (R03025, EC 1.12.98.1). Catalysed by coenzyme F420 hydrogenase subunit alpha: frhA-1 (Mtc_1001), frhA-2 (Mtc_2127); coenzyme F420 hydrogenase subunit beta: frhB-1 (Mtc_0999), frhB-3 (Mtc_1195), frhB-2 (Mtc_2130); coenzyme F420 hydrogenase subunit delta: frhD (Mtc_2128); coenzyme F420 hydrogenase subunit gamma: frhG-1 (Mtc_1000), frhG-2 (Mtc_2129).
  3'-AMP <=> Adenosine. 3'-AMP + H2O <=> Adenosine + Orthophosphate (R01562, EC 3.1.3.6). Catalysed by 5'/3'-nucleotidase: surE.
  3'-UMP <=> Uridine. 3'-UMP + H2O <=> Uridine + Orthophosphate (R01877, EC 3.1.3.6). Catalysed by 5'/3'-nucleotidase: surE.
  Carbamate <=> Carbamoyl phosphate. ATP + Carbamate <=> ADP + Carbamoyl phosphate (R01395, EC 6.3.5.5). Catalysed by carbamoyl-phosphate synthase large subunit: carB; carbamoyl-phosphate synthase small subunit: carA.
  L-Selenocysteine <=> L-Alanine + Hydrogen selenide. L-Selenocysteine + Reduced acceptor <=> Hydrogen selenide + L-Alanine + Acceptor (R03599, EC 4.4.1.16). Catalysed by cysteine desulfurase / selenocysteine lyase: Mtc_1262.
  Phylloquinone <=> Phylloquinol. Phylloquinone + NADH + H+ <=> Phylloquinol + NAD+ (R03816, EC 1.6.5.2). Catalysed by NAD(P)H dehydrogenase (quinone): Mtc_0686.
  Glutaminyl-tRNA <=> L-Glutamyl-tRNA(Gln). Glutaminyl-tRNA + L-Glutamate + Orthophosphate + ADP <=> L-Glutamyl-tRNA(Gln) + L-Glutamine + ATP + H2O (R03905, EC 6.3.5.7). Catalysed by aspartyl-tRNA(Asn)/glutamyl-tRNA(Gln) amidotransferase subunit A: gatA (Mtc_2207); aspartyl-tRNA(Asn)/glutamyl-tRNA(Gln) amidotransferase subunit B: gatB (Mtc_2208); aspartyl-tRNA(Asn)/glutamyl-tRNA(Gln) amidotransferase subunit C: gatC (Mtc_2206); glutamyl-tRNA(Gln) amidotransferase subunit E: gatE (Mtc_0523); glutamyl-tRNA(Gln) amidotransferase subunit D: gatD (Mtc_0524).
  3'-CMP <=> Cytidine. 3'-CMP + H2O <=> Cytidine + Orthophosphate (R02370, EC 3.1.3.6). Catalysed by 5'/3'-nucleotidase: surE.
  Se-Methyl-L-selenocysteine <=> Methaneselenol. Se-Methyl-L-selenocysteine + H2O <=> Pyruvate + Ammonia + Methaneselenol (R09366, EC 4.4.1.1). Catalysed by cystathionine gamma-lyase: Mtc_1605.
  Selenohomocysteine <=> L-Selenomethionine. Selenohomocysteine + 5-Methyltetrahydropteroyltri-L-glutamate <=> L-Selenomethionine + Tetrahydropteroyltri-L-glutamate (R09365, EC 2.1.1.14). Catalysed by 5-methyltetrahydropteroyltriglutamate--homocysteine methyltransferase: metE.
  L-Selenomethionine <=> Methaneselenol. L-Selenomethionine + H2O <=> Methaneselenol + Ammonia + 2-Oxobutanoate (R04770, EC 4.4.1.1). Catalysed by cystathionine gamma-lyase: Mtc_1605.
  L-Selenomethionine <=> Selenomethionyl-tRNA(Met). ATP + L-Selenomethionine + tRNA(Met) <=> AMP + Diphosphate + Selenomethionyl-tRNA(Met) (R04773, EC 6.1.1.10). Catalysed by methionyl-tRNA synthetase: metG (Mtc_1943).
  Guanosine 3'-phosphate <=> Guanosine. Guanosine 3'-phosphate + H2O <=> Guanosine + Orthophosphate (R02148, EC 3.1.3.6). Catalysed by 5'/3'-nucleotidase: surE.
  Cobalt-precorrin 3 <=> Cobalt-precorrin 4. Cobalt-precorrin 3 + S-Adenosyl-L-methionine <=> Cobalt-precorrin 4 + S-Adenosyl-L-homocysteine (R05809, EC 2.1.1.131). Catalysed by precorrin-3B C17-methyltransferase / cobalt-factor III methyltransferase: cbiH.
  (R,R)-Tartaric acid <=> 2-Hydroxy-3-oxosuccinate. (R,R)-Tartaric acid + NAD+ <=> 2-Hydroxy-3-oxosuccinate + NADH + H+ (R06180, EC 1.1.1.93). Catalysed by tartrate dehydrogenase/decarboxylase / D-malate dehydrogenase: leuB.
  (R)-Lipoate <=> Lipoyl-AMP. ATP + (R)-Lipoate <=> Diphosphate + Lipoyl-AMP (R07770, EC 6.3.1.20). Catalysed by lipoate---protein ligase: Mtc_1898, Mtc_1899.
  (S)-2-Aminobutanoate <=> 2-Oxobutanoate. (S)-2-Aminobutanoate + 2-Oxoglutarate <=> 2-Oxobutanoate + L-Glutamate (R10991, EC 2.6.1.42). Catalysed by branched-chain amino acid aminotransferase: ilvE.
  (R)-Lipoate <=> Enzyme N6-(lipoyl)lysine. ATP + (R)-Lipoate + [Lipoyl-carrier protein]-L-lysine <=> Protein N6-(lipoyl)lysine + AMP + Diphosphate (R11143, EC 6.3.1.20). Catalysed by lipoate---protein ligase: Mtc_1898, Mtc_1899.
  (R)-Lipoate <=> Lipoylprotein. ATP + (R)-Lipoate + Glycine cleavage system H <=> Lipoylprotein + AMP + Diphosphate (R12433, EC 6.3.1.20). Catalysed by lipoate---protein ligase: Mtc_1898, Mtc_1899.
  Dihydrolipoate <=> Dihydrolipoyl-AMP. ATP + Dihydrolipoate <=> Dihydrolipoyl-AMP + Diphosphate (R12434). Catalysed by lipoate---protein ligase: Mtc_1898, Mtc_1899.

## Other genes on the map
  atw-1 (Mtc_0912): methyl coenzyme M reductase system, component A2 [K00400]
  atw-2 (Mtc_1855): methyl coenzyme M reductase system, component A2 [K00400]
  Mtc_1282: hypothetical protein [K02107]
  atpH (Mtc_1402): A-type ATP synthase subunit H [K02107]
  atpA-1 (Mtc_1396): A-type ATP synthase subunit A [K02117; EC 7.1.2.2, 7.2.2.1]
  atpA-2 (Mtc_2334): A-type ATP synthase subunit A [K02117; EC 7.1.2.2, 7.2.2.1]
  atpB-1 (Mtc_1395): A-type ATP synthase subunit B [K02118]
  atpB-2 (Mtc_2333): A-type ATP synthase subunit B [K02118]
  atpC-1 (Mtc_1398): A-type ATP synthase subunit C [K02119]
  atpC-2 (Mtc_2336): A-type ATP synthase subunit C [K02119]
  atpD-1 (Mtc_1394): A-type ATP synthase subunit D [K02120]
  atpD-2 (Mtc_2332): A-type ATP synthase subunit D [K02120]
  atpE-1 (Mtc_1399): A-type ATP synthase subunit E [K02121]
  atpE-2 (Mtc_2337): A-type ATP synthase subunit E [K02121]
  atpF-1 (Mtc_1397): A-type ATP synthase subunit F [K02122]
  atpF-2 (Mtc_2335): A-type ATP synthase subunit F [K02122]
  atpI-2 (Mtc_1283): V-type ATP synthase subunit I [K02123]
  atpI-1 (Mtc_1401): V-type ATP synthase subunit I [K02123]
  atpK-1 (Mtc_1400): A-type ATP synthase subunit K [K02124]
  atpK-2 (Mtc_2338): A-type ATP synthase subunit K [K02124]
  mcrC (Mtc_0906): methyl-coenzyme M reductase I operon protein C [K03421]
  mcrD (Mtc_0905): Methyl coenzyme M reductase, subunit D [K03422]
  Mtc_2380: ornithine cyclodeaminase [K28013; EC 4.3.1.12]

This pathway is Metabolic pathways - Methanocella conradii.
KEGG pathway mez01100

## Modules complete in this genome
  Lysine biosynthesis, DAP aminotransferase pathway, aspartate => lysine (M00527)
  Valine/isoleucine biosynthesis, pyruvate => valine / 2-oxobutanoate => isoleucine (M00019)
  Tryptophan biosynthesis, chorismate => tryptophan (M00023)
  C10-C20 isoprenoid biosynthesis, bacteria (M00364)
  C10-C20 isoprenoid biosynthesis, archaea (M00365)
  Ornithine biosynthesis, glutamate => ornithine (M00028)
  Adenine ribonucleotide biosynthesis, IMP => ADP,ATP (M00049)
  De novo pyrimidine biosynthesis, glutamine (+ PRPP) => UMP (M00051)
  Pyrimidine ribonucleotide biosynthesis, UMP => UDP/UTP,CDP/CTP (M00052)
  Formaldehyde assimilation, ribulose monophosphate pathway (M00345)
  Glycolysis, core module involving three-carbon compounds (M00002)
  PRPP biosynthesis, ribose-5P => PRPP (M00005)
  Threonine biosynthesis, aspartate => homoserine => threonine (M00018)
  F420 biosynthesis, archaea (M00378)
  Isoleucine biosynthesis, pyruvate => 2-oxobutanoate (M00535)
  2-Oxocarboxylic acid chain extension, 2-oxoglutarate => 2-oxoadipate => 2-oxopimelate => 2-oxosuberate (M00608)
  Methanogenesis, CO2 => methane (M00567)
  V/A-type ATPase, prokaryotes (M00159)
  Pentose phosphate pathway, archaea, fructose-6P => ribose-5P (M00580)
  Leucine biosynthesis, 2-oxoisovalerate => 2-oxoisocaproate (M00432)
  Pyruvate oxidation, pyruvate => acetyl-CoA (M00307)
  Nitrogen fixation, nitrogen => ammonia (M00175)
  C5 isoprenoid biosynthesis, mevalonate pathway, archaea (M00849)
  Arginine biosynthesis, ornithine => arginine (M00844)
  dTDP-L-Rha biosynthesis, Glc-1P => dTDP-L-Rha (M00793)
  Coenzyme F430 biosynthesis, sirohydrochlorin => coenzyme F430 (M00836)
  Molybdenum cofactor biosynthesis, GTP => molybdenum cofactor (M00880)
  UDP-GlcNAc biosynthesis, prokaryotes, Fru-6P => UDP-GlcNAc (M00909)
  Pyridoxal phosphate biosynthesis, R5P + glyceraldehyde-3P + glutamine => pyridoxal-P (M00916)
  Thiamine biosynthesis, archaea, AIR (+ NAD+) => TMP/TPP (M00896)
  Thiamine salvage pathway, HMP/HET => TMP (M00899)
  UDP-GlcA/GalA biosynthesis, UDP-Glc => UDP-GlcA => UDP-GalA (M00999)

## Related pathways
  Glycolysis / Gluconeogenesis; Citrate cycle (TCA cycle); Pentose phosphate pathway; Pentose and glucuronate interconversions; Fructose and mannose metabolism; Galactose metabolism; Ascorbate and aldarate metabolism; Fatty acid degradation; Ubiquinone and other terpenoid-quinone biosynthesis; Oxidative phosphorylation; Arginine biosynthesis; Purine metabolism; Pyrimidine metabolism; Alanine, aspartate and glutamate metabolism; Glycine, serine and threonine metabolism; Monobactam biosynthesis; Cysteine and methionine metabolism; Valine, leucine and isoleucine degradation; Valine, leucine and isoleucine biosynthesis; Lysine biosynthesis; Lysine degradation; Arginine and proline metabolism; Histidine metabolism; Tyrosine metabolism; Phenylalanine metabolism; Benzoate degradation; Tryptophan metabolism; Phenylalanine, tyrosine and tryptophan biosynthesis; Novobiocin biosynthesis; beta-Alanine metabolism; Selenocompound metabolism; D-Amino acid metabolism; Starch and sucrose metabolism; Amino sugar and nucleotide sugar metabolism; Streptomycin biosynthesis; Polyketide sugar unit biosynthesis; Acarbose and validamycin biosynthesis; Inositol phosphate metabolism; Glycerophospholipid metabolism; Pyruvate metabolism; Aminobenzoate degradation; Glyoxylate and dicarboxylate metabolism; Nitrotoluene degradation; Propanoate metabolism; Butanoate metabolism; C5-Branched dibasic acid metabolism; One carbon pool by folate; Methane metabolism; Carbon fixation pathways in prokaryotes; Thiamine metabolism; Riboflavin metabolism; Vitamin B6 metabolism; Nicotinate and nicotinamide metabolism; Pantothenate and CoA biosynthesis; Biotin metabolism; Lipoic acid metabolism; Folate biosynthesis; Porphyrin metabolism; Terpenoid backbone biosynthesis; Nitrogen metabolism; Sulfur metabolism; Biosynthesis of various plant secondary metabolites
